# Cyanoamino acid metabolism - Aeromonas hydrophila AH10
KEGG pathway ahi00460
Organism: Aeromonas hydrophila AH10 (Prokaryotes > Bacteria > other Gammaproteobacteria > Aeromonas)
Genes are placed on KEGG's reference pathway by orthology. The organism may not use every step.
Class: Metabolism > Metabolism of other amino acids

## Reactions
* L-Aspartate => L-Asparagine. ATP + L-Aspartate + Ammonia <=> AMP + Diphosphate + L-Asparagine (R00483, EC 6.3.1.1). Catalysed by aspartate--ammonia ligase: VU14_01325.
* L-Asparagine => L-Aspartate. L-Asparagine + H2O <=> L-Aspartate + Ammonia (R00485, EC 3.5.1.1). Catalysed by L-asparaginase: ansB (VU14_02560), ansA (VU14_04840).
* 3-Cyano-L-alanine => gamma-Glutamyl-beta-cyanoalanine. 3-Cyano-L-alanine + L-Glutamate <=> gamma-Glutamyl-beta-cyanoalanine + H2O (R03970, EC 2.3.2.2). Catalysed by gamma-glutamyltranspeptidase / glutathione hydrolase: VU14_06415.
* 3-Aminopropiononitrile => gamma-Glutamyl-beta-aminopropiononitrile. 3-Aminopropiononitrile + L-Glutamate <=> gamma-Glutamyl-beta-aminopropiononitrile + H2O (R03971, EC 2.3.2.2). Catalysed by gamma-glutamyltranspeptidase / glutathione hydrolase: VU14_06415.
* Dhurrin => (S)-4-Hydroxymandelonitrile. Dhurrin + H2O <=> (S)-4-Hydroxymandelonitrile + beta-D-Glucose (R10035, EC 3.2.1.21). Catalysed by beta-glucosidase: VU14_08290.
* Glycine <=> L-Serine. 5,10-Methylenetetrahydrofolate + Glycine + H2O <=> Tetrahydrofolate + L-Serine (R00945, EC 2.1.2.1). Catalysed by glycine hydroxymethyltransferase: glyA (VU14_04990).
* Prunasin => Mandelonitrile. Prunasin + H2O <=> Mandelonitrile + D-Glucose (R02558, EC 3.2.1.21). Catalysed by beta-glucosidase: VU14_08290.
* Amygdalin => Prunasin. Prunasin + D-Glucose <=> Amygdalin + H2O (R02985, EC 3.2.1.21). Catalysed by beta-glucosidase: VU14_08290.
* Lotaustralin => (2R)-2-Hydroxy-2-methylbutanenitrile. Lotaustralin + H2O <=> (2R)-2-Hydroxy-2-methylbutanenitrile + beta-D-Glucose (R10039, EC 3.2.1.21). Catalysed by beta-glucosidase: VU14_08290.
* Linamarin => Acetone cyanohydrin. Linamarin + H2O <=> Acetone cyanohydrin + beta-D-Glucose (R10040, EC 3.2.1.21). Catalysed by beta-glucosidase: VU14_08290.
